xanthine and xanthosine salvage in an organism or community that the file does not name
Subsystem of L_lactis_NZ9000 (DriesClose/Validation-PaRMMoSaHN), a genome-scale metabolic model of an organism or community that the file does not name. It holds 13 reactions and 6 genes.

- Phosphate + Adenosine <=> Adenine + Ribose 1-phosphate in the cytosol. Adenosine:phosphate alpha-D-ribosyltransferase (EC 2.4.2.1), encoded by KDHFCO_08290.
- Phosphate + Deoxyadenosine <=> Adenine + deoxyribose-1-phosphate in the cytosol. Deoxyadenosine:orthophosphate ribosyltransferase (EC 2.4.2.1), encoded by KDHFCO_08290.
- Phosphate + Deoxyguanosine <=> Guanine + deoxyribose-1-phosphate in the cytosol. Deoxyguanosine:orthophosphate ribosyltransferase (EC 2.4.2.2, 2.4.2.4), encoded by KDHFCO_05560 or KDHFCO_08290.
- PRPP + Guanine => PPi + H+ + GMP in the cytosol. GMP:diphosphate 5-phospho-alpha-D-ribosyltransferase (EC 2.4.2.7), encoded by KDHFCO_00090 or KDHFCO_03220 or KDHFCO_05205 or KDHFCO_07060.
- Phosphate + Guanosine <=> Ribose 1-phosphate + Guanine in the cytosol. guanosine:phosphate alpha-D-ribosyltransferase (EC 2.4.2.1), encoded by KDHFCO_08290.
- Phosphate + Inosine <=> Ribose 1-phosphate + HYXN in the cytosol. inosine:phosphate alpha-D-ribosyltransferase (EC 2.4.2.1), encoded by KDHFCO_08290.
- Phosphate + Deoxyinosine <=> HYXN + deoxyribose-1-phosphate in the cytosol. Deoxyinosine:orthophosphate ribosyltransferase (EC 2.4.2.2, 2.4.2.4), encoded by KDHFCO_05560 or KDHFCO_08290.
- Phosphate + Deoxyuridine <=> Uracil + deoxyribose-1-phosphate in the cytosol. deoxyuridine:orthophosphate 2-deoxy-D-ribosyltransferase (EC 2.4.2.2, 2.4.2.4), encoded by KDHFCO_05560 or KDHFCO_08290.
- Phosphate + Nebularine <=> Ribose 1-phosphate + Purine in the cytosol. purine-nucleoside:phosphate ribosyltransferase (EC 2.4.2.1), encoded by KDHFCO_08290.
- Phosphate + N-Ribosylnicotinamide => H+ + Ribose 1-phosphate + Nicotinamide in the cytosol. N-Ribosylnicotinamide:orthophosphate ribosyltransferase (EC 2.4.2.1), encoded by KDHFCO_08290.
- Phosphate + Nicotinate D-ribonucleoside => H+ + Ribose 1-phosphate + Niacin in the cytosol. Nicotinate D-ribonucleoside:orthophosphate ribosyltransferase (EC 2.4.2.1), encoded by KDHFCO_08290.
- Phosphate + Xanthosine => Ribose 1-phosphate + XAN in the cytosol. Xanthosine:orthophosphate ribosyltransferase (EC 2.4.2.1), encoded by KDHFCO_08290.
- PRPP + XAN => PPi + H+ + XMP in the cytosol. XMP:pyrophosphate phosphoribosyltransferase (EC 2.4.2.22), encoded by KDHFCO_00090 or KDHFCO_05205 or KDHFCO_07060.